A KEGG organism pathway
Organism: Bacillus sp. LM 4-2 (Prokaryotes > Bacteria > Bacilli > Bacillus)
The steps and any description are KEGG's general ones. This genome's genes are matched to them by orthology.

[Reaction sequence 1]
Step 1: L-Aspartate => Iminoaspartate. L-Aspartate + Oxygen <=> Iminoaspartate + Hydrogen peroxide (R00481, EC 1.4.3.16). Catalysed by L-aspartate oxidase: BsLM_2762.
Step 2: Iminoaspartate => Quinolinate. Quinolinate + 2 H2O + Orthophosphate <=> Iminoaspartate + Glycerone phosphate (R04292, EC 2.5.1.72). Catalysed by quinolinate synthase: BsLM_2760.
Step 3: Quinolinate => Nicotinate D-ribonucleotide. Nicotinate D-ribonucleotide + Diphosphate + CO2 <=> Quinolinate + 5-Phospho-alpha-D-ribose 1-diphosphate (R03348, EC 2.4.2.19). Catalysed by nicotinate-nucleotide pyrophosphorylase (carboxylating): BsLM_2761.
Step 4: Nicotinate D-ribonucleotide <=> Deamino-NAD+. ATP + Nicotinate D-ribonucleotide <=> Diphosphate + Deamino-NAD+ (R03005, EC 2.7.7.18). Catalysed by nicotinate-nucleotide adenylyltransferase: BsLM_2524.
Step 5: Deamino-NAD+ => NAD+. ATP + Deamino-NAD+ + Ammonia <=> AMP + Diphosphate + NAD+ (R00189, EC 6.3.1.5). Catalysed by NAD+ synthase: BsLM_0326.

[Further reactions]
* Succinate semialdehyde => Succinate. Succinate semialdehyde + NAD+ + H2O <=> Succinate + NADH + H+ (R00713, EC 1.2.1.16). Catalysed by succinate-semialdehyde dehydrogenase / glutarate-semialdehyde dehydrogenase: BsLM_0412.
* Succinate semialdehyde => Succinate. Succinate semialdehyde + NADP+ + H2O <=> Succinate + NADPH + H+ (R00714, EC 1.2.1.16, 1.2.1.79). Catalysed by succinate-semialdehyde dehydrogenase / glutarate-semialdehyde dehydrogenase: BsLM_0412.
* Nicotinate D-ribonucleotide <=> Nicotinate. Nicotinate D-ribonucleotide + Diphosphate + ADP + Orthophosphate <=> Nicotinate + 5-Phospho-alpha-D-ribose 1-diphosphate + ATP + H2O + H+ (R01724, EC 6.3.4.21). Catalysed by nicotinate phosphoribosyltransferase: BsLM_3171.
* Nicotinate D-ribonucleotide => Nicotinate D-ribonucleoside. Nicotinate D-ribonucleotide + H2O <=> Nicotinate D-ribonucleoside + Orthophosphate (R03346, EC 3.1.3.5). Catalysed by 5'-nucleotidase: BsLM_3233; 2',3'-cyclic-nucleotide 2'-phosphodiesterase / 3'-nucleotidase / 5'-nucleotidase: BsLM_0818.
* Nicotinate D-ribonucleoside <=> Nicotinate. Nicotinate D-ribonucleoside + Orthophosphate <=> Nicotinate + alpha-D-Ribose 1-phosphate + H+ (R02295, EC 2.4.2.1). Catalysed by purine-nucleoside phosphorylase: BsLM_2299; purine-nucleoside phosphorylase: BsLM_2086.
* Nicotinamide D-ribonucleotide <=> NAD+. ATP + Nicotinamide D-ribonucleotide <=> Diphosphate + NAD+ (R00137, EC 2.7.7.18). Catalysed by nicotinate-nucleotide adenylyltransferase: BsLM_2524.
* NAD+ => NADP+. ATP + NAD+ <=> ADP + NADP+ (R00104, EC 2.7.1.23). Catalysed by NAD+ kinase: BsLM_1215, BsLM_2938.
* NAD+ => Nicotinamide. NAD+ + Histone N6-acetyl-L-lysine + H2O <=> Nicotinamide + Histone-L-lysine + O-Acetyl-ADP-ribose + H+ (R10633, EC 2.3.1.286). Catalysed by NAD-dependent protein deacetylase/lipoamidase: BsLM_1005.
* NAD+ => Nicotinamide. NAD+ + Protein N6-acetyl-L-lysine + H2O <=> Nicotinamide + Protein lysine + O-Acetyl-ADP-ribose + H+ (R10634, EC 2.3.1.286). Catalysed by NAD-dependent protein deacetylase/lipoamidase: BsLM_1005.
* Nicotinamide D-ribonucleotide => Nicotinamide-beta-riboside. Nicotinamide D-ribonucleotide + H2O <=> Nicotinamide-beta-riboside + Orthophosphate (R02323, EC 3.1.3.5). Catalysed by 5'-nucleotidase: BsLM_3233; 2',3'-cyclic-nucleotide 2'-phosphodiesterase / 3'-nucleotidase / 5'-nucleotidase: BsLM_0818.
* Nicotinamide-beta-riboside <=> Nicotinamide. Nicotinamide-beta-riboside + Orthophosphate <=> Nicotinamide + alpha-D-Ribose 1-phosphate (R02294, EC 2.4.2.1). Catalysed by purine-nucleoside phosphorylase: BsLM_2299; purine-nucleoside phosphorylase: BsLM_2086.

This pathway is Nicotinate and nicotinamide metabolism - Bacillus sp. LM 4-2.
KEGG pathway balm00760
Class: Metabolism > Metabolism of cofactors and vitamins

[Modules complete in this genome]
* NAD biosynthesis, aspartate => quinolinate => NAD (M00115)
